Metabolite Repair in Escherichia coli (genome 562.48225)
Subsystem of BiGGr 562_48225, a genome-scale metabolic model of Escherichia coli (genome 562.48225). It holds 8 reactions and 2 genes.
The model file names no subsystems; reactions are grouped by the subsystem or pathway that their identifiers have in BiGG, VMH, KEGG or MetaCyc, so a group may be only a fragment of its pathway.

reaction | equation | compartment | EC | gene rule | PMID
NADPHXD: NADPHX dehydratase | ADP(3-) + (S)-NADPHX(4-) -> adenosine 5'-monophosphate(2-) + hydron + NADPH(4-) + phosphate | cytosol | - | AOFEPFPN_04506 | -
NADPHHR: NADPH hydratase | H2O + NADPH(4-) -> (R)-NADPHX(4-) | cytosol | - | AOFEPFPN_02337 | -
NADPHXE: NADPHX epimerase | (R)-NADPHX(4-) <-> (S)-NADPHX(4-) | cytosol | - | AOFEPFPN_04506 | -
NADPHHS: NADPH hydratase | H2O + NADPH(4-) -> (S)-NADPHX(4-) | cytosol | - | AOFEPFPN_02337 | -
NADHHR: NADH hydratase | H2O + NADH(2-) -> (R)-NADHX(2-) | cytosol | - | AOFEPFPN_02337 | -
NADHXE: NADHX epimerase | (S)-NADHX(2-) <-> (R)-NADHX(2-) | cytosol | - | AOFEPFPN_04506 | -
NADHXD: NADHX dehydratase | ADP(3-) + (S)-NADHX(2-) -> adenosine 5'-monophosphate(2-) + hydron + NADH(2-) + phosphate | cytosol | - | AOFEPFPN_04506 | -
NADHHS: NADH hydratase | H2O + NADH(2-) -> (S)-NADHX(2-) | cytosol | - | AOFEPFPN_02337 | -